A KEGG organism pathway
Organism: Pectobacterium aroidearum (Prokaryotes > Bacteria > Enterobacteria > Pectobacterium) (part 8 of 9)
Genes are placed on KEGG's reference pathway by orthology. The organism may not use every step.

[Further reactions]
- L-Xylulose 1-phosphate <=> Glycolaldehyde. L-Xylulose 1-phosphate <=> Glycerone phosphate + Glycolaldehyde (R01785, EC 4.1.2.19). Catalysed by rhamnulose-1-phosphate aldolase: rhaD (I2D83_19670).
- L-Arabinose <=> L-Ribulose (R01761, EC 5.3.1.4). Catalysed by L-arabinose isomerase: araA (I2D83_11005).
- O-Succinyl-L-homoserine <=> 2-Oxobutanoate. O-Succinyl-L-homoserine + H2O <=> 2-Oxobutanoate + Succinate + Ammonia (R00999, EC 2.5.1.48). Catalysed by cystathionine gamma-synthase: metB.
- O-Succinyl-L-homoserine <=> L-Homocysteine. O-Succinyl-L-homoserine + Hydrogen sulfide <=> L-Homocysteine + Succinate (R01288, EC 2.5.1.48). Catalysed by cystathionine gamma-synthase: metB.
- Indolepyruvate <=> Indole-3-acetaldehyde. Indolepyruvate <=> Indole-3-acetaldehyde + CO2 (R01974, EC 4.1.1.74). Catalysed by indolepyruvate decarboxylase: ipdC (I2D83_04345).
- 3-Hydroxyanthranilate <=> Cinnavalininate. 2 3-Hydroxyanthranilate + 4 Oxygen <=> Cinnavalininate + 2 Superoxide + 2 Hydrogen peroxide + 2 H+ (R02670, EC 1.11.1.21, 1.11.1.6). Catalysed by catalase: I2D83_16405; catalase-peroxidase: katG.
- Nicotinate D-ribonucleotide <=> Nicotinate. Nicotinate D-ribonucleotide + Diphosphate + ADP + Orthophosphate <=> Nicotinate + 5-Phospho-alpha-D-ribose 1-diphosphate + ATP + H2O + H+ (R01724, EC 6.3.4.21). Catalysed by nicotinate phosphoribosyltransferase: pncB (I2D83_09780).
- Nicotinate <=> Nicotinamide. Nicotinamide + H2O <=> Nicotinate + Ammonia (R01268, EC 3.5.1.19). Catalysed by nicotinamidase/pyrazinamidase: pncA (I2D83_10680).
- Nicotinate D-ribonucleotide <=> Deamino-NAD+. Deamino-NAD+ + H2O <=> AMP + Nicotinate D-ribonucleotide (R03004, EC 3.6.1.22, 3.6.1.9). Catalysed by NAD+ diphosphatase: nudC (I2D83_20770); nucleoside triphosphate diphosphatase: mazG.
- Nicotinate D-ribonucleotide <=> Nicotinate D-ribonucleoside. Nicotinate D-ribonucleotide + H2O <=> Nicotinate D-ribonucleoside + Orthophosphate (R03346, EC 3.1.3.5). Catalysed by 5'-nucleotidase / UDP-sugar diphosphatase: I2D83_16550.
- Nicotinate D-ribonucleoside <=> Nicotinate. Nicotinate D-ribonucleoside + Orthophosphate <=> Nicotinate + alpha-D-Ribose 1-phosphate + H+ (R02295, EC 2.4.2.1). Catalysed by purine-nucleoside phosphorylase: deoD.
- NAD+ <=> NADP+. ATP + NAD+ <=> ADP + NADP+ (R00104, EC 2.7.1.23). Catalysed by NAD+ kinase: nadK (I2D83_18105).
- NAD+ <=> NADP+. NADPH + NAD+ <=> NADP+ + NADH (R00112, EC 1.6.1.1). Catalysed by NAD(P) transhydrogenase: sthA (I2D83_00995).
- NAD+ <=> Nicotinamide. NAD+ + Histone N6-acetyl-L-lysine + H2O <=> Nicotinamide + Histone-L-lysine + O-Acetyl-ADP-ribose + H+ (R10633, EC 2.3.1.286). Catalysed by NAD-dependent protein deacetylase/lipoamidase: cobB (I2D83_13205).
- NAD+ <=> Nicotinamide. NAD+ + Protein N6-acetyl-L-lysine + H2O <=> Nicotinamide + Protein lysine + O-Acetyl-ADP-ribose + H+ (R10634, EC 2.3.1.286). Catalysed by NAD-dependent protein deacetylase/lipoamidase: cobB.
- NAD+ <=> NADP+. NADPH + NAD+ + H+ <=> NADP+ + NADH + H+ (R13176, EC 7.1.1.1). Catalysed by proton-translocating NAD(P)+ transhydrogenase subunit alpha: pntA (I2D83_11335); proton-translocating NAD(P)+ transhydrogenase subunit beta: pntB (I2D83_11330).
- dGDP <=> dGTP. dGTP + Pyruvate <=> dGDP + Phosphoenolpyruvate (R01858, EC 2.7.1.40). Catalysed by pyruvate kinase: pyk, pykF.
- dGDP <=> dGMP. ATP + dGMP <=> ADP + dGDP (R02090, EC 2.7.4.8). Catalysed by guanylate kinase: gmk.
- dCDP <=> dCMP. ATP + dCMP <=> ADP + dCDP (R01665, EC 2.7.4.25). Catalysed by CMP/dCMP kinase: cmk.
- 2-(alpha-D-Mannosyl)-3-phosphoglycerate <=> 2-O-(alpha-D-Mannosyl)-D-glycerate. 2-(alpha-D-Mannosyl)-3-phosphoglycerate + H2O <=> 2-O-(alpha-D-Mannosyl)-D-glycerate + Orthophosphate (R05790, EC 3.1.3.70). Catalysed by mannosyl-3-phosphoglycerate phosphatase: I2D83_11135.
- L-Galactonate <=> D-Tagaturonate. L-Galactonate + NAD+ <=> D-Tagaturonate + NADH + H+ (R12146, EC 1.1.1.414). Catalysed by L-galactonate 5-dehydrogenase: I2D83_00355.
- L-Alanine <=> D-Alanine (R00401, EC 5.1.1.1). Catalysed by alanine racemase: alr (I2D83_04700).
- L-Arginine <=> D-Arginine (R00567, EC 5.1.1.10). Catalysed by amino-acid racemase: I2D83_16190.
- D-Arginine <=> 5-Guanidino-2-oxopentanoate. D-Arginine + 2-Oxo acid <=> 5-Guanidino-2-oxopentanoate + D-Amino acid (R02924, EC 2.6.1.21). Catalysed by D-alanine transaminase: I2D83_07090.
- Indole <=> L-Tryptophan. L-Serine + Indole <=> L-Tryptophan + H2O (R00674, EC 4.2.1.20). Catalysed by tryptophan synthase alpha chain: trpA; tryptophan synthase beta chain: trpB.
- 3-Dehydroshikimate <=> Shikimate. Shikimate + PQQ <=> 3-Dehydroshikimate + PQQH2 (R02415, EC 1.1.5.8). Catalysed by quinate dehydrogenase (quinone): I2D83_07675.
- Pyridoxal phosphate <=> Pyridoxamine phosphate. Pyridoxamine phosphate + H2O + Oxygen <=> Pyridoxal phosphate + Ammonia + Hydrogen peroxide (R00277, EC 1.4.3.5). Catalysed by pyridoxamine 5'-phosphate oxidase: pdxH.
- Pyridoxamine phosphate <=> Pyridoxamine. ATP + Pyridoxamine <=> ADP + Pyridoxamine phosphate (R02493, EC 2.7.1.35). Catalysed by pyridoxine kinase: pdxY.
- D-Gluconic acid <=> D-Glucono-1,5-lactone. D-Glucono-1,5-lactone + H2O <=> D-Gluconic acid (R01519, EC 3.1.1.17). Catalysed by gluconolactonase: I2D83_03345.
- D-Gluconic acid <=> 6-Phospho-D-gluconate. ATP + D-Gluconic acid <=> ADP + 6-Phospho-D-gluconate (R01737, EC 2.7.1.12). Catalysed by gluconokinase: I2D83_01585.
- 2-Dehydro-3-deoxy-D-gluconate <=> (4S)-4,6-Dihydroxy-2,5-dioxohexanoate. 2-Dehydro-3-deoxy-D-gluconate + NAD+ <=> (4S)-4,6-Dihydroxy-2,5-dioxohexanoate + NADH + H+ (R01542, EC 1.1.1.127). Catalysed by 2-dehydro-3-deoxy-D-gluconate 5-dehydrogenase: kduD (I2D83_10385).
- O-Phospho-L-serine <=> L-Cysteine. O-Phospho-L-serine + Hydrogen sulfide <=> L-Cysteine + Orthophosphate (R07274, EC 2.5.1.47). Catalysed by cysteine synthase: I2D83_16695, cysK.
- Thiamine <=> Thiamin monophosphate. ATP + Thiamine <=> ADP + Thiamin monophosphate (R02134, EC 2.7.1.89). Catalysed by thiamine kinase: thiK (I2D83_13285).
- Thymine <=> Thymidine. Thymidine + Orthophosphate <=> Thymine + 2-Deoxy-D-ribose 1-phosphate (R01570, EC 2.4.2.2, 2.4.2.4). Catalysed by thymidine phosphorylase: deoA (I2D83_18650); purine/pyrimidine-nucleoside phosphorylase: ppnP.
- Thymidine <=> dTMP. ATP + Thymidine <=> ADP + dTMP (R01567, EC 2.7.1.21). Catalysed by thymidine kinase: I2D83_10765.
- dTTP <=> dTMP. dTTP + H2O <=> dTMP + Diphosphate (R11323, EC 3.6.1.9, 3.6.1.-). Catalysed by nucleoside triphosphate diphosphatase: mazG; nucleoside triphosphate pyrophosphatase: maf.
- dTMP <=> Thymine. dTMP + H2O <=> Thymine + 2-Deoxy-D-ribose 1-phosphate (R12956, EC 3.2.2.10). Catalysed by pyrimidine/purine-5'-nucleotide nucleosidase: I2D83_17305.
- Thymidine <=> dTMP. dTMP + H2O <=> Thymidine + Orthophosphate (R01569, EC 3.1.3.5, 3.1.3.89). Catalysed by 5'-deoxynucleotidase: yfbR; 5'-nucleotidase / UDP-sugar diphosphatase: I2D83_16550.
- 7,8-Diaminononanoate <=> 8-Amino-7-(carboxyamino)nonanoate. 7,8-Diaminononanoate + CO2 <=> 8-Amino-7-(carboxyamino)nonanoate (R12933, EC 6.3.3.3). Catalysed by dethiobiotin synthetase: bioD.
- 3-Hydroxypimeloyl-CoA <=> 3-Oxopimeloyl-CoA. 3-Hydroxypimeloyl-CoA + NAD+ <=> 3-Oxopimeloyl-CoA + NADH + H+ (R05305, EC 1.1.1.35). Catalysed by 3-hydroxyacyl-CoA dehydrogenase / enoyl-CoA hydratase / 3-hydroxybutyryl-CoA epimerase: fadJ; 3-hydroxyacyl-CoA dehydrogenase / enoyl-CoA hydratase / 3-hydroxybutyryl-CoA epimerase / enoyl-CoA isomerase: fadB.
- 3-Oxopimeloyl-CoA <=> Glutaryl-CoA. 3-Oxopimeloyl-CoA + CoA <=> Glutaryl-CoA + Acetyl-CoA (R05586, EC 2.3.1.16). Catalysed by acetyl-CoA acyltransferase: fadI, fadA.
- Biotin <=> Biotinyl-5'-AMP. ATP + Biotin <=> Diphosphate + Biotinyl-5'-AMP (R01074, EC 6.3.4.15). Catalysed by BirA family transcriptional regulator, biotin operon repressor / biotin---[acetyl-CoA-carboxylase] ligase: birA (I2D83_20900).
- Biotinyl-5'-AMP <=> Holo-[carboxylase]. Biotinyl-5'-AMP + Apo-[carboxylase] <=> AMP + Holo-[carboxylase] (R05145, EC 6.3.4.15). Catalysed by BirA family transcriptional regulator, biotin operon repressor / biotin---[acetyl-CoA-carboxylase] ligase: birA.
- Allantoate <=> (S)-Ureidoglycine. Allantoate + H2O <=> (S)-Ureidoglycine + Ammonia + CO2 (R02423, EC 3.5.3.9). Catalysed by allantoate deiminase: hpxK (I2D83_05295).
- Urea <=> Urea-1-carboxylate. ATP + Urea + HCO3- <=> ADP + Orthophosphate + Urea-1-carboxylate (R00774, EC 6.3.4.6). Catalysed by urea/guanidine carboxylase: uca (I2D83_11590), uca (I2D83_12810).
- Urea-1-carboxylate <=> CO2. Urea-1-carboxylate + H2O <=> 2 CO2 + 2 Ammonia (R00005, EC 3.5.1.54). Catalysed by allophanate hydrolase: atzF (I2D83_11595).
- HCO3- <=> CO2. HCO3- + H+ <=> CO2 + H2O (R10092, EC 4.2.1.1). Catalysed by carbonic anhydrase: can (I2D83_06020), I2D83_19700; carbonic anhydrase: I2D83_20655.
- (S)-Ureidoglycine <=> Glycine. (S)-Ureidoglycine + Glyoxylate <=> Glycine + Oxalureate (R10908, EC 2.6.1.112). Catalysed by (S)-ureidoglycine---glyoxylate transaminase: I2D83_05290.
- Maltose <=> D-Glucose. Maltose + H2O <=> 2 D-Glucose (R00028, EC 3.2.1.20). Catalysed by alpha-glucosidase: I2D83_12585.
- Maltose <=> D-Glucose. Amylose + n D-Glucose <=> n Maltose (R05196, EC 2.4.1.25). Catalysed by 4-alpha-glucanotransferase: malQ.
- Tetrahydrobiopterin <=> 7,8-Dihydrobiopterin. Tetrahydrobiopterin + NADP+ <=> 7,8-Dihydrobiopterin + NADPH + H+ (R11765, EC 1.5.1.3). Catalysed by dihydrofolate reductase: folA.
- O-Acetyl-L-serine <=> S-Sulfo-L-cysteine. O-Acetyl-L-serine + Thiosulfate <=> S-Sulfo-L-cysteine + Acetate (R03132, EC 2.5.1.144). Catalysed by S-sulfo-L-cysteine synthase (O-acetyl-L-serine-dependent): cysM (I2D83_17970).
- Naringenin <=> Naringenin 7-O-beta-D-glucoside. Naringenin 7-O-beta-D-glucoside + H2O <=> Naringenin + beta-D-Glucose (R13081, EC 3.2.1.21). Catalysed by beta-glucosidase: bglX.
- L-2,4-Diaminobutanoate <=> 1,3-Diaminopropane. L-2,4-Diaminobutanoate <=> 1,3-Diaminopropane + CO2 (R07650, EC 4.1.1.86). Catalysed by L-2,4-diaminobutyrate decarboxylase: I2D83_11165.
- (S)-4-Hydroxymandelonitrile <=> Dhurrin. Dhurrin + H2O <=> (S)-4-Hydroxymandelonitrile + beta-D-Glucose (R10035, EC 3.2.1.21). Catalysed by beta-glucosidase: bglX.
- Reduced FMN <=> FMN. Reduced FMN + NADP+ <=> FMN + NADPH + H+ (R05706, EC 1.5.1.39). Catalysed by FMN reductase [NAD(P)H]: I2D83_20165.
- Reduced FMN <=> Prenylated FMNH2. Dimethylallyl phosphate + Reduced FMN <=> Prenylated FMNH2 + Orthophosphate (R11225, EC 2.5.1.129). Catalysed by flavin prenyltransferase: I2D83_07455.
- L-Ribulose 5-phosphate <=> L-Ribulose. ATP + L-Ribulose <=> ADP + L-Ribulose 5-phosphate (R02439, EC 2.7.1.16). Catalysed by L-ribulokinase: I2D83_11010.
- S-(Hydroxymethyl)glutathione <=> S-Formylglutathione. S-(Hydroxymethyl)glutathione + NAD+ <=> S-Formylglutathione + NADH + H+ (R06983, EC 1.1.1.284). Catalysed by S-(hydroxymethyl)glutathione dehydrogenase / alcohol dehydrogenase: I2D83_09195.
- S-Formylglutathione <=> Formate. S-Formylglutathione + H2O <=> Formate + Glutathione (R00527, EC 3.1.2.12). Catalysed by S-formylglutathione hydrolase: fghA (I2D83_09190).
- Molybdoenzyme molybdenum cofactor <=> Guanylyl molybdenum cofactor. Molybdoenzyme molybdenum cofactor + GTP <=> Guanylyl molybdenum cofactor + Diphosphate (R11581, EC 2.7.7.77). Catalysed by molybdenum cofactor guanylyltransferase: mobA (I2D83_21915).
- Molybdoenzyme molybdenum cofactor <=> Thio-molybdenum cofactor. Molybdoenzyme molybdenum cofactor + L-Cysteine + Reduced acceptor + H+ <=> Thio-molybdenum cofactor + L-Alanine + H2O + Acceptor (R11583, EC 2.8.1.9). Catalysed by molybdenum cofactor sulfurtransferase: I2D83_10960.
- 5-Oxoproline <=> L-Glutamate. ATP + 5-Oxoproline + 2 H2O <=> ADP + Orthophosphate + L-Glutamate (R00251, EC 3.5.2.9). Catalysed by 5-oxoprolinase (ATP-hydrolysing) subunit A: pxpA (I2D83_15850); 5-oxoprolinase (ATP-hydrolysing) subunit B: pxpB (I2D83_15860); 5-oxoprolinase (ATP-hydrolysing) subunit C: I2D83_15855.
- Propanoate <=> Propanoyl-CoA. ATP + Propanoate + CoA <=> AMP + Diphosphate + Propanoyl-CoA (R00925, EC 6.2.1.1). Catalysed by acetyl-CoA synthetase: acs.
- Propanoate <=> Propanoyl phosphate. ATP + Propanoate <=> ADP + Propanoyl phosphate (R01353, EC 2.7.2.1). Catalysed by acetate kinase: ackA.
- D-Tagatose 6-phosphate <=> D-Tagatose 1,6-bisphosphate. D-Tagatose 6-phosphate + ATP <=> D-Tagatose 1,6-bisphosphate + ADP (R03236, EC 2.7.1.11). Catalysed by 6-phosphofructokinase 1: pfkA, I2D83_10620.
- D-Tagatose 6-phosphate <=> D-Tagatose 1,6-bisphosphate. CTP + D-Tagatose 6-phosphate <=> CDP + D-Tagatose 1,6-bisphosphate (R03237, EC 2.7.1.11). Catalysed by 6-phosphofructokinase 1: pfkA, I2D83_10620.
- D-Tagatose 6-phosphate <=> D-Tagatose 1,6-bisphosphate. UTP + D-Tagatose 6-phosphate <=> UDP + D-Tagatose 1,6-bisphosphate (R03238, EC 2.7.1.11). Catalysed by 6-phosphofructokinase 1: pfkA, I2D83_10620.
- D-Tagatose 6-phosphate <=> D-Tagatose 1,6-bisphosphate. ITP + D-Tagatose 6-phosphate <=> IDP + D-Tagatose 1,6-bisphosphate (R03239, EC 2.7.1.11). Catalysed by 6-phosphofructokinase 1: pfkA, I2D83_10620.
- myo-Inositol 4-phosphate <=> myo-Inositol. myo-Inositol 4-phosphate + H2O <=> myo-Inositol + Orthophosphate (R01186, EC 3.1.3.25). Catalysed by myo-inositol-1(or 4)-monophosphatase: suhB.
- Glycerone <=> Glycerol. Glycerol + NAD+ <=> Glycerone + NADH + H+ (R01034, EC 1.1.1.6). Catalysed by glycerol dehydrogenase: I2D83_18080.
- Agmatine <=> N-Carbamoylputrescine. Agmatine + H2O <=> N-Carbamoylputrescine + Ammonia (R01416, EC 3.5.3.12). Catalysed by agmatine deiminase: aguA (I2D83_00830).
- N-Carbamoylputrescine <=> Putrescine. N-Carbamoylputrescine + H2O <=> Putrescine + CO2 + Ammonia (R01152, EC 3.5.1.53). Catalysed by N-carbamoylputrescine amidase: aguB (I2D83_00825).
- 4-Aminobutyraldehyde <=> 4-Aminobutanoate. 4-Aminobutyraldehyde + NAD+ + H2O <=> 4-Aminobutanoate + NADH + H+ (R02549, EC 1.2.1.19). Catalysed by aminobutyraldehyde dehydrogenase: patD.
- Putrescine <=> N-Acetylputrescine. Acetyl-CoA + Putrescine <=> CoA + N-Acetylputrescine (R01154, EC 2.3.1.57). Catalysed by diamine N-acetyltransferase: speG (I2D83_16360).
- Putrescine <=> 4-Aminobutyraldehyde. Putrescine + 2-Oxoglutarate <=> 4-Aminobutyraldehyde + L-Glutamate (R01155, EC 2.6.1.82). Catalysed by putrescine aminotransferase: ygjG, I2D83_19570.
- 3,4-Dihydroxymandelaldehyde <=> 3,4-Dihydroxyphenylethyleneglycol. 3,4-Dihydroxyphenylethyleneglycol + NAD+ <=> 3,4-Dihydroxymandelaldehyde + NADH + H+ (R04880, EC 1.1.1.1). Catalysed by S-(hydroxymethyl)glutathione dehydrogenase / alcohol dehydrogenase: I2D83_09195; acetaldehyde dehydrogenase / alcohol dehydrogenase: adhE; alcohol dehydrogenase, propanol-preferring: adhP.
- L-Glutamate 5-semialdehyde <=> L-Glutamate. L-Glutamate 5-semialdehyde + NAD+ + H2O <=> L-Glutamate + NADH + H+ (R00245, EC 1.2.1.88). Catalysed by RHH-type transcriptional regulator, proline utilization regulon repressor / proline dehydrogenase / delta 1-pyrroline-5-carboxylate dehydrogenase: putA.
- 3'-Phosphoadenylyl sulfate <=> Adenylyl sulfate. 3'-Phosphoadenylyl sulfate + H2O <=> Adenylyl sulfate + Orthophosphate (R00508, EC 3.1.3.7). Catalysed by 3'(2'), 5'-bisphosphate nucleotidase: cysQ (I2D83_04320).
- D-Galactose <=> D-Tagatose (R13545, EC 5.3.1.4). Catalysed by L-arabinose isomerase: araA.
- Lactose <=> alpha-D-Glucose + D-Galactose. Lactose + H2O <=> alpha-D-Glucose + D-Galactose (R01678, EC 3.2.1.23). Catalysed by beta-galactosidase: I2D83_15190.
- Raffinose <=> Sucrose. Raffinose + H2O <=> D-Galactose + Sucrose (R01103, EC 3.2.1.22). Catalysed by alpha-galactosidase: I2D83_18490.
- Raffinose <=> Melibiose. Raffinose + H2O <=> Melibiose + D-Fructose (R02410, EC 3.2.1.26). Catalysed by beta-fructofuranosidase: I2D83_20115.
- Melibiose <=> D-Glucose. Melibiose + H2O <=> D-Galactose + D-Glucose (R01101, EC 3.2.1.22). Catalysed by alpha-galactosidase: I2D83_18490.
- Stachyose <=> D-Gal alpha 1->6D-Gal alpha 1->6D-Glucose. Stachyose + H2O <=> D-Gal alpha 1->6D-Gal alpha 1->6D-Glucose + D-Fructose (R03635, EC 3.2.1.26). Catalysed by beta-fructofuranosidase: I2D83_20115.
- D-Gal alpha 1->6D-Gal alpha 1->6D-Glucose <=> D-Galactose. D-Gal alpha 1->6D-Gal alpha 1->6D-Glucose + H2O <=> D-Galactose + Melibiose (R05549, EC 3.2.1.22). Catalysed by alpha-galactosidase: I2D83_18490.
- Raffinose <=> Stachyose. Stachyose + H2O <=> Raffinose + D-Galactose (R03634, EC 3.2.1.22). Catalysed by alpha-galactosidase: I2D83_18490.
- sn-Glycerol 3-phosphate <=> Glycerone phosphate. sn-Glycerol 3-phosphate + NAD+ <=> Glycerone phosphate + NADH + H+ (R00842, EC 1.1.1.94). Catalysed by glycerol-3-phosphate dehydrogenase (NAD(P)+): gpsA (I2D83_21140).
- sn-Glycerol 3-phosphate <=> Glycerone phosphate. sn-Glycerol 3-phosphate + NADP+ <=> Glycerone phosphate + NADPH + H+ (R00844, EC 1.1.1.94). Catalysed by glycerol-3-phosphate dehydrogenase (NAD(P)+): gpsA.
- sn-Glycerol 3-phosphate <=> Glycerol. ATP + Glycerol <=> ADP + sn-Glycerol 3-phosphate (R00847, EC 2.7.1.30). Catalysed by glycerol kinase: glpK (I2D83_00860).
- sn-Glycerol 3-phosphate <=> Glycerone phosphate. sn-Glycerol 3-phosphate + FAD <=> Glycerone phosphate + FADH2 (R00848, EC 1.1.5.3). Catalysed by glycerol-3-phosphate dehydrogenase: glpA (I2D83_01510), glpD (I2D83_01640); glycerol-3-phosphate dehydrogenase subunit B: glpB (I2D83_01515); glycerol-3-phosphate dehydrogenase subunit C: glpC (I2D83_01520).
- sn-Glycerol 3-phosphate <=> 1-Acyl-sn-glycerol 3-phosphate. Acyl phosphate + sn-Glycerol 3-phosphate <=> 1-Acyl-sn-glycerol 3-phosphate + Orthophosphate (R12241, EC 2.3.1.275). Catalysed by acyl phosphate:glycerol-3-phosphate acyltransferase: plsY (I2D83_04270).
- 1-Organyl-2-lyso-sn-glycero-3-phosphocholine <=> 1-Radyl-2-acyl-sn-glycero-3-phosphocholine. 1-Radyl-2-acyl-sn-glycero-3-phosphocholine + H2O <=> 1-Organyl-2-lyso-sn-glycero-3-phosphocholine + Carboxylate (R07387, EC 3.1.1.4). Catalysed by phospholipase A1/A2: pldA.
- 1,2-Diacyl-sn-glycerol <=> Phosphatidate. ATP + 1,2-Diacyl-sn-glycerol <=> ADP + Phosphatidate (R02240, EC 2.7.1.107). Catalysed by diacylglycerol kinase (ATP): I2D83_19100.
- N-Acetyl-D-glucosamine 6-phosphate <=> D-Glucosamine 6-phosphate. N-Acetyl-D-glucosamine 6-phosphate + H2O <=> D-Glucosamine 6-phosphate + Acetate (R02059, EC 3.5.1.25). Catalysed by N-acetylglucosamine-6-phosphate deacetylase: nagA (I2D83_15985).
- N-Acetyl-D-glucosamine 6-phosphate <=> N-Acetylmuramic acid 6-phosphate. (R)-Lactate + N-Acetyl-D-glucosamine 6-phosphate <=> N-Acetylmuramic acid 6-phosphate + H2O (R08555, EC 4.2.1.126). Catalysed by N-acetylmuramic acid 6-phosphate etherase: murQ (I2D83_06385).
- 3-(Methylthio)propanoate <=> 1,2-Dihydroxy-5-(methylthio)pent-1-en-3-one. 1,2-Dihydroxy-5-(methylthio)pent-1-en-3-one + Oxygen <=> 3-(Methylthio)propanoate + Formate + CO (R07363, EC 1.13.11.53). Catalysed by 1,2-dihydroxy-3-keto-5-methylthiopentene dioxygenase: I2D83_05325, I2D83_07780.
- Ethylene glycol <=> Glycolaldehyde. Ethylene glycol + NAD+ <=> Glycolaldehyde + NADH + H+ (R01781, EC 1.1.1.77). Catalysed by lactaldehyde reductase: fucO (I2D83_18545).
- Phytic acid <=> Inositol 1,2,3,5,6-pentakisphosphate. Phytic acid + H2O <=> Inositol 1,2,3,5,6-pentakisphosphate + Orthophosphate (R03372, EC 3.1.3.26). Catalysed by 4-phytase / acid phosphatase: I2D83_01305.
- Lactosylceramide <=> Globotriaosylceramide. H2O + Globotriaosylceramide <=> D-Galactose + Lactosylceramide (R05961, EC 3.2.1.22). Catalysed by alpha-galactosidase: I2D83_18490.
- Pectate <=> D-Galacturonate. Pectate + H2O <=> D-Galacturonate + Pectate (R01982, EC 3.2.1.15). Catalysed by polygalacturonase: I2D83_11420, I2D83_17015.
- Pectate <=> 4-(4-Deoxy-alpha-D-gluc-4-enuronosyl)-D-galacturonate. Pectate <=> 4-(4-Deoxy-alpha-D-gluc-4-enuronosyl)-D-galacturonate + Pectate (R02361, EC 4.2.2.2, 4.2.2.9). Catalysed by pectate lyase: I2D83_02065, I2D83_02070, I2D83_02075, I2D83_07115, I2D83_11625; pectate disaccharide-lyase: I2D83_10380; pectate disaccharide-lyase: I2D83_22075.
- 4-(4-Deoxy-alpha-D-gluc-4-enuronosyl)-D-galacturonate <=> 5-Dehydro-4-deoxy-D-glucuronate. 4-(4-Deoxy-alpha-D-gluc-4-enuronosyl)-D-galacturonate <=> 2 5-Dehydro-4-deoxy-D-glucuronate (R04382, EC 4.2.2.6). Catalysed by oligogalacturonide lyase: I2D83_10255.
- 5-Dehydro-4-deoxy-D-glucuronate <=> (4S)-4,6-Dihydroxy-2,5-dioxohexanoate (R04383, EC 5.3.1.17). Catalysed by 4-deoxy-L-threo-5-hexosulose-uronate ketol-isomerase: kduI (I2D83_01795), kduI (I2D83_10390).
- Digalacturonate <=> 4-Deoxy-L-threo-hex-4-enopyranuronate. Digalacturonate <=> 4-Deoxy-L-threo-hex-4-enopyranuronate + D-Galacturonate (R13198, EC 4.2.2.6). Catalysed by oligogalacturonide lyase: I2D83_10255.
- 4-Deoxy-L-threo-hex-4-enopyranuronate <=> 5-Dehydro-4-deoxy-D-glucuronate (R13196, EC 4.2.99.25). Catalysed by unsaturated pyranuronate lyase: I2D83_10395.
- CDP-diacylglycerol <=> Phosphatidylglycerophosphate. CDP-diacylglycerol + sn-Glycerol 3-phosphate <=> CMP + Phosphatidylglycerophosphate (R01801, EC 2.7.8.5). Catalysed by CDP-diacylglycerol---glycerol-3-phosphate 3-phosphatidyltransferase: pgsA (I2D83_14420).
- Phosphatidylglycerophosphate <=> Phosphatidylglycerol. Phosphatidylglycerophosphate + H2O <=> Phosphatidylglycerol + Orthophosphate (R02029, EC 3.1.3.27). Catalysed by phosphatidylglycerophosphatase A: pgpA (I2D83_16825); phosphatidylglycerophosphatase B: pgpB (I2D83_12680).
- Cardiolipin <=> Phosphatidylglycerol. 2 Phosphatidylglycerol <=> Cardiolipin + Glycerol (R07390, EC 2.7.8.-). Catalysed by cardiolipin synthase A/B: cls (I2D83_10810).
- D-Glucose 6-phosphate <=> D-Glucose. ATP + D-Glucose <=> ADP + D-Glucose 6-phosphate (R00299, EC 2.7.1.2). Catalysed by glucokinase: glk.
- D-Glucose 6-phosphate <=> D-Fructose 6-phosphate (R00771, EC 5.3.1.9). Catalysed by glucose-6-phosphate isomerase: pgi.
- D-Ornithine <=> 5-Amino-2-oxopentanoic acid. D-Ornithine + 2-Oxo acid <=> 5-Amino-2-oxopentanoic acid + D-Amino acid (R02459, EC 2.6.1.21). Catalysed by D-alanine transaminase: I2D83_07090.
- Lactosylceramide <=> Glucosylceramide. Lactosylceramide + H2O <=> Glucosylceramide + D-Galactose (R03355, EC 3.2.1.23). Catalysed by beta-galactosidase: I2D83_15190.
- Glutathione <=> Cys-Gly. Glutathione + H2O <=> Cys-Gly + L-Glutamate (R00494, EC 3.4.19.13). Catalysed by gamma-glutamyltranspeptidase / glutathione hydrolase: ggt (I2D83_00370).
- Cys-Gly <=> Glycine + L-Cysteine. Cys-Gly + H2O <=> L-Cysteine + Glycine (R00899, EC 3.4.11.1, 3.4.11.2, 3.4.11.23, 3.4.13.-). Catalysed by leucyl aminopeptidase: pepA (I2D83_19890); aminopeptidase N: pepN (I2D83_09785); dipeptidase D: pepD (I2D83_05410); PepB aminopeptidase: pepB (I2D83_06545).
- Glutathione <=> (5-L-Glutamyl)-L-amino acid. Glutathione + L-Amino acid <=> Cys-Gly + (5-L-Glutamyl)-L-amino acid (R01262, EC 2.3.2.2). Catalysed by gamma-glutamyltranspeptidase / glutathione hydrolase: ggt.
- Glutathione <=> R-S-Glutathione. RX + Glutathione <=> Halide + R-S-Glutathione (R03522, EC 2.5.1.18). Catalysed by glutathione S-transferase: I2D83_06115, I2D83_08695, I2D83_09185, I2D83_09255, gstA (I2D83_12715), I2D83_17125.
- R-S-Glutathione <=> R-S-Cysteinylglycine. R-S-Glutathione + H2O <=> R-S-Cysteinylglycine + L-Glutamate (R03916, EC 2.3.2.2). Catalysed by gamma-glutamyltranspeptidase / glutathione hydrolase: ggt.
- R-S-Cysteinylglycine <=> S-Substituted L-cysteine. R-S-Cysteinylglycine + H2O <=> S-Substituted L-cysteine + Glycine (R04951, EC 3.4.11.1, 3.4.11.2, 3.4.11.23, 3.4.13.-). Catalysed by leucyl aminopeptidase: pepA; aminopeptidase N: pepN; dipeptidase D: pepD; PepB aminopeptidase: pepB.
- Glutathione disulfide <=> Glutathione. 2 Glutathione + NADP+ <=> Glutathione disulfide + NADPH + H+ (R00115, EC 1.8.1.7). Catalysed by glutathione reductase (NADPH): gorA (I2D83_21685).
- Glutathione <=> 5-Oxoproline + Cys-Gly. Glutathione <=> Cys-Gly + 5-Oxoproline (R11861, EC 4.3.2.7). Catalysed by glutathione-specific gamma-glutamylcyclotransferase: I2D83_12155.
- Glutathione disulfide <=> Glutathione. Hydrogen peroxide + 2 Glutathione <=> Glutathione disulfide + 2 H2O (R00274, EC 1.11.1.9). Catalysed by glutathione peroxidase: I2D83_13175.
- L-Fucose <=> L-Fucono-1,5-lactone. L-Fucose + NAD+ <=> L-Fucono-1,5-lactone + NADH + H+ (R08926, EC 1.1.1.122). Catalysed by D-threo-aldose 1-dehydrogenase: I2D83_19585.
- 4-Hydroxy-2-oxoglutarate <=> Glyoxylate. 4-Hydroxy-2-oxoglutarate <=> Pyruvate + Glyoxylate (R00470, EC 4.1.3.42). Catalysed by 2-dehydro-3-deoxyphosphogluconate aldolase / (4S)-4-hydroxy-2-oxoglutarate aldolase: I2D83_10020.
- L-Asparagine <=> L-Aspartate. ATP + L-Aspartate + Ammonia <=> AMP + Diphosphate + L-Asparagine (R00483, EC 6.3.1.1). Catalysed by aspartate--ammonia ligase: asnA (I2D83_22005).
- L-Asparagine <=> L-Aspartate. L-Asparagine + H2O <=> L-Aspartate + Ammonia (R00485, EC 3.5.1.1). Catalysed by L-asparaginase: I2D83_01790, ansA (I2D83_10685), I2D83_16985; L-asparaginase / beta-aspartyl-peptidase: I2D83_21345.
- L-Asparagine <=> L-Aspartate. ATP + L-Aspartate + L-Glutamine + H2O <=> AMP + Diphosphate + L-Asparagine + L-Glutamate (R00578, EC 6.3.5.4). Catalysed by asparagine synthase (glutamine-hydrolysing): asnB (I2D83_15995).
- ITP <=> IDP. ITP + H2O <=> IDP + Orthophosphate (R00719, EC 3.6.1.73). Catalysed by inosine/xanthosine triphosphatase: yjjX (I2D83_03430).
- ITP <=> IMP. ITP + H2O <=> IMP + Diphosphate (R00720, EC 3.6.1.66). Catalysed by XTP/dITP diphosphohydrolase: I2D83_04475; nucleoside triphosphate diphosphatase: mazG.
- ITP <=> IDP. ATP + IDP <=> ADP + ITP (R00722, EC 2.7.4.6). Catalysed by nucleoside-diphosphate kinase: ndk.
- Ethanol <=> Acetaldehyde. Ethanol + NADP+ <=> Acetaldehyde + NADPH + H+ (R00746, EC 1.1.1.2). Catalysed by alcohol/geraniol dehydrogenase (NADP+): I2D83_06710; alcohol dehydrogenase (NADP+): I2D83_03085.
- Ethanol <=> Acetaldehyde. Ethanol + NAD+ <=> Acetaldehyde + NADH + H+ (R00754, EC 1.1.1.1). Catalysed by S-(hydroxymethyl)glutathione dehydrogenase / alcohol dehydrogenase: I2D83_09195; acetaldehyde dehydrogenase / alcohol dehydrogenase: adhE; alcohol dehydrogenase, propanol-preferring: adhP.
- Maltose 6'-phosphate <=> D-Glucose 6-phosphate. H2O + Maltose 6'-phosphate <=> D-Glucose + D-Glucose 6-phosphate (R00838, EC 3.2.1.122). Catalysed by maltose-6'-phosphate glucosidase: I2D83_06565.
- D-Ribose <=> D-Ribose 5-phosphate. ATP + D-Ribose <=> ADP + D-Ribose 5-phosphate (R01051, EC 2.7.1.15). Catalysed by ribokinase: rbsK (I2D83_21950).
- ADP-ribose <=> D-Ribose 5-phosphate. ADP-ribose + H2O <=> AMP + D-Ribose 5-phosphate (R01054, EC 3.6.1.13, 3.6.1.-). Catalysed by ADP-ribose diphosphatase: nudF (I2D83_20270); ADP compounds hydrolase: nudE (I2D83_01915).
- Butanal <=> Butanoyl-CoA. Butanal + CoA + NAD+ <=> Butanoyl-CoA + NADH + H+ (R01172, EC 1.2.1.10). Catalysed by acetaldehyde dehydrogenase / alcohol dehydrogenase: adhE.
- O-Acetyl-L-homoserine <=> L-Homocysteine. O-Acetyl-L-homoserine + Hydrogen sulfide <=> L-Homocysteine + Acetate (R01287, EC 2.5.1.49). Catalysed by O-acetylhomoserine (thiol)-lyase: I2D83_18200.
- 2-Oxosuccinamate <=> Oxaloacetate. 2-Oxosuccinamate + H2O <=> Oxaloacetate + Ammonia (R00348, EC 3.5.1.3). Catalysed by omega-amidase: I2D83_05305.
- Phenyllactate <=> Phenylpyruvate. Phenyllactate + NAD+ <=> Phenylpyruvate + NADH + H+ (R01370, EC 1.1.1.237). Catalysed by hydroxycarboxylate dehydrogenase B: I2D83_10070, I2D83_14995.
- Phenyllactate <=> Phenylpyruvate. Phenyllactate + NADP+ <=> Phenylpyruvate + NADPH + H+ (R01371, EC 1.1.1.237). Catalysed by hydroxycarboxylate dehydrogenase B: I2D83_10070, I2D83_14995.
- Acyl-[acyl-carrier protein] <=> trans-2,3-Dehydroacyl-[acyl-carrier protein]. Acyl-[acyl-carrier protein] + NADP+ <=> trans-2,3-Dehydroacyl-[acyl-carrier protein] + NADPH + H+ (R01404, EC 1.3.1.10). Catalysed by enoyl-[acyl-carrier protein] reductase I: fabI.
- 1,4-beta-D-Xylan <=> D-Xylose. D-Xylose + 1,4-beta-D-Xylan <=> 1,4-beta-D-Xylan + H2O (R01433, EC 3.2.1.37). Catalysed by xylan 1,4-beta-xylosidase: I2D83_03690.
- D-Xylose <=> D-Xylulose (R01432, EC 5.3.1.5). Catalysed by xylose isomerase: xylA.
- Cob(I)alamin <=> Cobamide coenzyme. ATP + Cob(I)alamin <=> Triphosphate + Cobamide coenzyme (R01492, EC 2.5.1.17). Catalysed by cob(I)alamin adenosyltransferase: cobO.
- Deoxycytidine <=> dCMP. dCMP + H2O <=> Deoxycytidine + Orthophosphate (R01664, EC 3.1.3.5, 3.1.3.89). Catalysed by 5'-deoxynucleotidase: yfbR; 5'-nucleotidase / UDP-sugar diphosphatase: I2D83_16550.

The pathway described above: Metabolic pathways - Pectobacterium aroidearum
KEGG pathway pari01100
